map01100 in an organism or community that the file does not name (part 1 of 3)
Subsystem of A1 (SystemsBioinformatics/pub-data), a genome-scale metabolic model of an organism or community that the file does not name. It holds 454 reactions and 322 genes.

1. 1-pyrroline-5-carboxylate dehydrogenase (P5CD), EC 1.2.1.88, 1.5.1.12
   1-Pyrroline-5-carboxylate + NAD+ + 2 H2O → H+ + L-Glutamate + NADH  (cytosol)
   Genes: BP2749

2. Glutamyl-tRNA synthetase (GLUTRS), EC 6.1.1, 6.1.1.17, 6.1.1.24
   TRNA (Glu) + ATP C10H12N5O13P3 + L-Glutamate → AMP C10H12N5O7P + L-Glutamyl-tRNA(Glu) + Diphosphate  (cytosol)
   Genes: BP2978

3. Glutamyl-tRNA reductase (GLUTRR), EC 1.2.1.70
   NADPH + L-Glutamyl-tRNA(Glu) + H+ → TRNA (Glu) + NADP+ + L-Glutamate 1-semialdehyde  (cytosol)
   Genes: BP0677

4. Glutamate-1-semialdehyde aminotransferase (G1SAT), EC 5.4.3.8
   L-Glutamate 1-semialdehyde ⇌ 5-Amino-4-oxopentanoate  (cytosol)
   Genes: BP0315

5. Porphobilinogen synthase (PPBNGS), EC 4.2.1.24
   2 5-Amino-4-oxopentanoate → 2 H2O + H+ + Porphobilinogen  (cytosol)
   Genes: BP3648

6. Glutamine synthetase (GLNS), EC 6.3.1.2
   L-Glutamate + ATP C10H12N5O13P3 + Ammonium → Phosphate + L-Glutamine + H+ + ADP C10H12N5O10P2  (cytosol)
   Genes: BP1596

7. CTP synthase (glutamine) (CTPS2), EC 6.3.4.2
   L-Glutamine + ATP C10H12N5O13P3 + H2O + UTP C9H11N2O15P3 → Phosphate + CTP C9H12N3O14P3 + L-Glutamate + ADP C10H12N5O10P2 + 2 H+  (cytosol)
   Genes: BP2389

8. 3-deoxy-manno-octulosonate cytidylyltransferase (KDOCT2), EC 2.7.7.38
   3-Deoxy-D-manno-2-octulosonate + CTP C9H12N3O14P3 → CMP-3-deoxy-D-manno-octulosonate + Diphosphate  (cytosol)
   Genes: BP2768

9. 3-deoxy-D-manno-octulosonic acid transferase (MOAT2), EC 2.4.99.13
   CMP-3-deoxy-D-manno-octulosonate + KDO-lipid IV(A) → CMP C9H12N3O8P + KDO(2)-lipid IV(A) + H+  (cytosol)
   Genes: BP0095

10. Cytidylate kinase (CMP) (CYTK1), EC 2.7.4.14, 2.7.4.25
   CMP C9H12N3O8P + ATP C10H12N5O13P3 ⇌ CDP C9H12N3O11P2 + ADP C10H12N5O10P2  (cytosol)
   Genes: BP0949

11. Nucleoside-diphosphate kinase (ATP:CDP) (NDPK3), EC 2.7.4.6
   CDP C9H12N3O11P2 + ATP C10H12N5O13P3 ⇌ CTP C9H12N3O14P3 + ADP C10H12N5O10P2  (cytosol)
   Genes: (BP2202) or (BP2769)

12. CDP-diacylglycerol synthetase (n-C18:0) (DASYN180), EC 2.7.7.41
   1,2-dioctadecanoyl-sn-glycerol 3-phosphate + CTP C9H12N3O14P3 + H+ → Diphosphate + CDP-1,2-dioctadecanoylglycerol  (cytosol)
   Genes: BP1424

13. Phosphatidylglycerol synthase (n-C18:0) (PGSA180), EC 2.7.8.5
   CDP-1,2-dioctadecanoylglycerol + Glycerol 3-phosphate → CMP C9H12N3O8P + Phosphatidylglycerophosphate (dioctadecanoyl, n-C18:0) + H+  (cytosol)
   Genes: BP2082

14. Phosphatidylglycerol phosphate phosphatase (n-C18:0) (PGPP180), EC 3.1.3.27
   H2O + Phosphatidylglycerophosphate (dioctadecanoyl, n-C18:0) → Phosphatidylglycerol (dioctadecanoyl, n-C18:0) + Phosphate  (cytosol)
   Genes: BP3488

15. CDP-diacylglycerol synthetase (n-C18:1) (DASYN181), EC 2.7.7.41
   H+ + 1,2-dioctadec-11-enoyl-sn-glycerol 3-phosphate + CTP C9H12N3O14P3 → Diphosphate + CDP-1,2-dioctadec-11-enoylglycerol  (cytosol)
   Genes: BP1424

16. Phosphatidylglycerol synthase (n-C18:1) (PGSA181), EC 2.7.8.5
   Glycerol 3-phosphate + CDP-1,2-dioctadec-11-enoylglycerol → Phosphatidylglycerophosphate (dioctadec-11-enoyl, n-C18:1) + H+ + CMP C9H12N3O8P  (cytosol)
   Genes: BP2082

17. Phosphatidylglycerol phosphate phosphatase (n-C18:1) (PGPP181), EC 3.1.3.27
   H2O + Phosphatidylglycerophosphate (dioctadec-11-enoyl, n-C18:1) → Phosphate + Phosphatidylglycerol (dioctadec-11-enoyl, n-C18:1)  (cytosol)
   Genes: BP3488

18. 2-C-methyl-D-erythritol 4-phosphate cytidylyltransferase (MEPCT), EC 2.7.7.60
   CTP C9H12N3O14P3 + 2-C-methyl-D-erythritol 4-phosphate + H+ → Diphosphate + 4-(cytidine 5'-diphospho)-2-C-methyl-D-erythritol  (cytosol)
   Genes: BP0865

19. 4-(cytidine 5'-diphospho)-2-C-methyl-D-erythritol kinase (CDPMEK), EC 2.7.1.148
   4-(cytidine 5'-diphospho)-2-C-methyl-D-erythritol + ATP C10H12N5O13P3 → ADP C10H12N5O10P2 + H+ + 2-phospho-4-(cytidine 5'-diphospho)-2-C-methyl-D-erythritol  (cytosol)
   Genes: BP3126

20. 2-C-methyl-D-erythritol 2,4-cyclodiphosphate synthase (MECDPS), EC 4.6.1.12
   2-phospho-4-(cytidine 5'-diphospho)-2-C-methyl-D-erythritol → 2-C-methyl-D-erythritol 2,4-cyclodiphosphate + CMP C9H12N3O8P  (cytosol)
   Genes: BP0866

21. Phosphopantothenate-cysteine ligase (PPNCL2), EC 6.3.2.5
   D-4'-Phosphopantothenate + L-Cysteine + CTP C9H12N3O14P3 → CMP C9H12N3O8P + Diphosphate + H+ + N-((R)-4-Phosphopantothenoyl)-L-cysteine  (cytosol)
   Genes: BP1751

22. Phosphopantothenoylcysteine decarboxylase (PPCDC), EC 4.1.1.36
   H+ + N-((R)-4-Phosphopantothenoyl)-L-cysteine → Pantetheine 4'-phosphate + CO2  (cytosol)
   Genes: BP1751

23. Pantetheine-phosphate adenylyltransferase (PTPATi), EC 2.7.7.3
   H+ + ATP C10H12N5O13P3 + Pantetheine 4'-phosphate → Dephospho-CoA + Diphosphate  (cytosol)
   Genes: BP3471

24. Dephospho-CoA kinase (DPCOAK), EC 2.7.1.24
   ATP C10H12N5O13P3 + Dephospho-CoA → H+ + ADP C10H12N5O10P2 + CoA  (cytosol)
   Genes: BP3817

25. CDP-diacylglycerol synthetase (n-C16:0) (DASYN160), EC 2.7.7.41
   H+ + CTP C9H12N3O14P3 + 1,2-dihexadecanoyl-sn-glycerol 3-phosphate → Diphosphate + CDP-1,2-dihexadecanoylglycerol  (cytosol)
   Genes: BP1424

26. Phosphatidylglycerol synthase (n-C16:0) (PGSA160), EC 2.7.8.5
   Glycerol 3-phosphate + CDP-1,2-dihexadecanoylglycerol → H+ + Phosphatidylglycerophosphate (dihexadecanoyl, n-C16:0) + CMP C9H12N3O8P  (cytosol)
   Genes: BP2082

27. Phosphatidylglycerol phosphate phosphatase (n-C16:0) (PGPP160), EC 3.1.3.27
   Phosphatidylglycerophosphate (dihexadecanoyl, n-C16:0) + H2O → Phosphatidylglycerol (dihexadecanoyl, n-C16:0) + Phosphate  (cytosol)
   Genes: BP3488

28. CDP-diacylglycerol synthetase (n-C16:1) (DASYN161), EC 2.7.7.41
   CTP C9H12N3O14P3 + 1,2-dihexadec-9-enoyl-sn-glycerol 3-phosphate + H+ → CDP-1,2-dihexadec-9-enoylglycerol + Diphosphate  (cytosol)
   Genes: BP1424

29. Phosphatidylglycerol synthase (n-C16:1) (PGSA161), EC 2.7.8.5
   CDP-1,2-dihexadec-9-enoylglycerol + Glycerol 3-phosphate → Phosphatidylglycerophosphate (dihexadec-9-enoyl, n-C16:1) + CMP C9H12N3O8P + H+  (cytosol)
   Genes: BP2082

30. Phosphatidylglycerol phosphate phosphatase (n-C16:1) (PGPP161), EC 3.1.3.27
   Phosphatidylglycerophosphate (dihexadec-9-enoyl, n-C16:1) + H2O → Phosphate + Phosphatidylglycerol (dihexadec-9-enoyl, n-C16:1)  (cytosol)
   Genes: BP3488

31. CDP-diacylglycerol synthetase (n-C14:0) (DASYN140), EC 2.7.7.41
   H+ + CTP C9H12N3O14P3 + 1,2-ditetradecanoyl-sn-glycerol 3-phosphate → Diphosphate + CDP-1,2-ditetradecanoylglycerol  (cytosol)
   Genes: BP1424

32. CDP-diacylglycerol synthetase (n-C14:1) (DASYN141), EC 2.7.7.41
   CTP C9H12N3O14P3 + 1,2-ditetradec-7-enoyl-sn-glycerol 3-phosphate + H+ → Diphosphate + CDP-1,2-ditetradec-7-enoylglycerol  (cytosol)
   Genes: BP1424

33. CDP-diacylglycerol synthetase (n-C12:0) (DASYN120), EC 2.7.7.41
   CTP C9H12N3O14P3 + 1,2-didodecanoyl-sn-glycerol 3-phosphate + H+ → Diphosphate + CDP-1,2-didodecanoylglycerol  (cytosol)
   Genes: BP1424

34. Phosphatidylglycerol synthase (n-C12:0) (PGSA120), EC 2.7.8.5
   CDP-1,2-didodecanoylglycerol + Glycerol 3-phosphate → Phosphatidylglycerophosphate (didodecanoyl, n-C12:0) + CMP C9H12N3O8P + H+  (cytosol)
   Genes: BP2082

35. Phosphatidylglycerol phosphate phosphatase (n-C14:0) (PGPP120), EC 3.1.3.27
   Phosphatidylglycerophosphate (didodecanoyl, n-C12:0) + H2O → Phosphatidylglycerol (didodecanoyl, n-C12:0) + Phosphate  (cytosol)
   Genes: BP3488

36. Ribonucleoside-diphosphate reductase (CDP) (RNDR3), EC 1.17.4.1
   Reduced thioredoxin + CDP C9H12N3O11P2 → Oxidized thioredoxin + DCDP C9H12N3O10P2 + H2O  (cytosol)
   Genes: BP1263 and BP2984 and BP2983

37. Nucleoside-diphosphate kinase (ATP:dCDP) (NDPK7), EC 2.7.4.6
   DCDP C9H12N3O10P2 + ATP C10H12N5O13P3 ⇌ ADP C10H12N5O10P2 + DCTP C9H12N3O13P3  (cytosol)
   Genes: (BP2202) or (BP2769)

38. Nucleoside triphosphate pyrophosphorylase (dctp) (NTPP3), EC 3.6.1.12, 3.6.1.65, 3.6.1.9
   DCTP C9H12N3O13P3 + H2O → H+ + DCMP C9H12N3O7P + Diphosphate  (cytosol)
   Genes: BP3809

39. 5'-nucleotidase (dCMP) (NTD3), EC 3.1.3.5, 3.1.3.89
   H2O + DCMP C9H12N3O7P → Phosphate + Deoxycytidine  (cytosol)
   Genes: BP1719

40. Cytidylate kinase (dCMP) (CYTK2), EC 2.7.4.13, 2.7.4.14, 2.7.4.25
   DCMP C9H12N3O7P + ATP C10H12N5O13P3 ⇌ DCDP C9H12N3O10P2 + ADP C10H12N5O10P2  (cytosol)
   Genes: BP0949

41. DCTP deaminase (DCTPD), EC 3.5.4.13
   H+ + DCTP C9H12N3O13P3 + H2O → Ammonium + DUTP C9H11N2O14P3  (cytosol)
   Genes: BP0185

42. Nucleoside-diphosphate kinase (ATP:dUDP) (NDPK6), EC 2.7.4.6
   DUDP C9H11N2O11P2 + ATP C10H12N5O13P3 ⇌ ADP C10H12N5O10P2 + DUTP C9H11N2O14P3  (cytosol)
   Genes: (BP2202) or (BP2769)

43. DUTP diphosphatase (DUTPDP), EC 3.6.1.-, 3.6.1.23, 3.6.1.9
   H2O + DUTP C9H11N2O14P3 → Diphosphate + DUMP C9H11N2O8P + H+  (cytosol)
   Genes: BP2578

44. 5'-nucleotidase (dUMP) (NTD1), EC 3.1.3.5, 3.1.3.89
   DUMP C9H11N2O8P + H2O → Phosphate + Deoxyuridine  (cytosol)
   Genes: (BP1719) or (BP2017) or (BP0523)

45. Thymidylate synthase (TMDS), EC 2.1.1.45
   DUMP C9H11N2O8P + 5,10-Methylenetetrahydrofolate → 7,8-Dihydrofolate + DTMP C10H13N2O8P  (cytosol)
   Genes: BP3154

46. Dihydrofolate reductase (DHFR), EC 1.5.1.3
   7,8-Dihydrofolate + H+ + NADPH ⇌ NADP+ + 5,6,7,8-Tetrahydrofolate  (cytosol)
   Genes: BP3155

47. Glycine Cleavage System (GLYCL), EC 1.4.4.2, 1.8.1.4, 2.1.2.10
   NAD+ + Glycine + 5,6,7,8-Tetrahydrofolate → CO2 + 5,10-Methylenetetrahydrofolate + NADH + Ammonium  (cytosol)
   Genes: BP0995 and BP0196 and BP0197 and BP0195

48. Methylenetetrahydrofolate dehydrogenase (NADP) (MTHFD), EC 1.5.1.5
   5,10-Methylenetetrahydrofolate + NADP+ ⇌ 5,10-Methenyltetrahydrofolate + NADPH  (cytosol)
   Genes: (BP0990) or (BP2522)

49. Tetrahydrofolate aminomethyltransferase (THFAT), EC 2.1.2.10
   5,10-Methenyltetrahydrofolate + H2O → 5-Formyltetrahydrofolate + H+  (cytosol)
   Genes: BP2952

50. Aminomethyltransferase (FOMETRi), EC 2.1.2.10
   5-Formyltetrahydrofolate + H+ → 5,10-Methenyltetrahydrofolate + H2O  (cytosol)
   Genes: BP3061

51. Methenyltetrahydrofolate cyclohydrolase (MTHFC), EC 1.5.1.15, 3.5.4.9
   5,10-Methenyltetrahydrofolate + H2O ⇌ 10-Formyltetrahydrofolate + H+  (cytosol)
   Genes: (BP0990) or (BP2522)

52. Phosphoribosylaminoimidazolecarboxamide formyltransferase (AICART), EC 2.1.2.3
   10-Formyltetrahydrofolate + 5-Amino-1-(5-Phospho-D-ribosyl)imidazole-4-carboxamide ⇌ 5-Formamido-1-(5-phospho-D-ribosyl)imidazole-4-carboxamide + 5,6,7,8-Tetrahydrofolate  (cytosol)
   Genes: BP3416

53. IMP cyclohydrolase (IMPC), EC 2.1.2.3, 3.5.4.10
   IMP C10H11N4O8P + H2O ⇌ 5-Formamido-1-(5-phospho-D-ribosyl)imidazole-4-carboxamide  (cytosol)
   Genes: BP3416

54. Glycine hydroxymethyltransferase, reversible (GHMT2r), EC 2.1.2.1
   5,6,7,8-Tetrahydrofolate + L-Serine ⇌ H2O + 5,10-Methylenetetrahydrofolate + Glycine  (cytosol)
   Genes: BP2952

55. Phosphoribosylglycinamide synthase (PRAGSr), EC 6.3.4.13
   5-Phospho-beta-D-ribosylamine + Glycine + ATP C10H12N5O13P3 ⇌ H+ + N1-(5-Phospho-D-ribosyl)glycinamide + Phosphate + ADP C10H12N5O10P2  (cytosol)
   Genes: BP2309

56. 3-methyl-2-oxobutanoate hydroxymethyltransferase (MOHMT), EC 2.1.2.11
   H2O + 3-Methyl-2-oxobutanoate + 5,10-Methylenetetrahydrofolate → 5,6,7,8-Tetrahydrofolate + 2-Dehydropantoate  (cytosol)
   Genes: BP2850

57. 2-dehydropantoate 2-reductase (DPR), EC 1.1.1.169
   2-Dehydropantoate + NADPH + H+ → (R)-Pantoate + NADP+  (cytosol)
   Genes: (BP0791) or (BP1360)

58. Pantothenate synthase (PANTS), EC 6.3.2.1
   (R)-Pantoate + ATP C10H12N5O13P3 + Beta-Alanine → AMP C10H12N5O7P + (R)-Pantothenate + H+ + Diphosphate  (cytosol)
   Genes: BP3821

59. 5,10-methylenetetrahydrofolate reductase (NADH) (MTHFR2), EC 1.5.1.20
   NADH + 2 H+ + 5,10-Methylenetetrahydrofolate → NAD+ + 5-Methyltetrahydrofolate  (cytosol)
   Genes: BP3066

60. Methionine synthase (METS), EC 2.1.1.13
   5-Methyltetrahydrofolate + L-Homocysteine → H+ + L-Methionine + 5,6,7,8-Tetrahydrofolate  (cytosol)
   Genes: (BP2543) or (BP3594)

61. Methionine adenosyltransferase (METAT), EC 2.5.1.6
   H2O + ATP C10H12N5O13P3 + L-Methionine → Phosphate + Diphosphate + S-Adenosyl-L-methionine  (cytosol)
   Genes: BP3071

62. S-adenosylmethione:2-demthylmenaquinole methyltransferase (menaquinone 8) (AMMQLT8), EC 2.1.1.163
   2-Demethylmenaquinol 8 + S-Adenosyl-L-methionine → H+ + Menaquinol 8 + S-Adenosyl-L-homocysteine  (cytosol)
   Genes: BP0161

63. Uroporphyrinogen methyltransferase (UPP3MT), EC 2.1.1.107
   2 S-Adenosyl-L-methionine + Uroporphyrinogen III → H+ + 2 S-Adenosyl-L-homocysteine + Dihydrosirohydrochlorin  (cytosol)
   Genes: BP1055

64. Sirohydrochlorin dehydrogenase (NAD) (SHCHD2), EC 1.3.1.76
   Dihydrosirohydrochlorin + NAD+ → NADH + H+ + Sirohydrochlorin  (cytosol)
   Genes: BP1055

65. Sirohydrochlorin ferrochelatase (SHCHF), EC 4.99.1.4
   Sirohydrochlorin + Fe2+ → Siroheme C42H36FeN4O16 + 3 H+  (cytosol)
   Genes: BP1055

66. Adenosylmethionine-8-amino-7-oxononanoate transaminase (AMAOTr), EC 2.6.1.62
   8-Amino-7-oxononanoate + S-Adenosyl-L-methionine ⇌ S-Adenosyl-4-methylthio-2-oxobutanoate + 7,8-Diaminononanoate  (cytosol)
   Genes: BP2165

67. Dethiobiotin synthase (DBTS), EC 6.3.3.3
   ATP C10H12N5O13P3 + 7,8-Diaminononanoate + CO2 → ADP C10H12N5O10P2 + Dethiobiotin + Phosphate + 3 H+  (cytosol)
   Genes: BP2162

68. Tyrosine lyase (TYRL), EC 4.1.99.19
   NADPH + S-Adenosyl-L-methionine + L-Tyrosine → L-Methionine + H+ + 5'-Deoxyadenosine + Dehydroglycine + P-Cresol + NADP+  (cytosol)
   Genes: BP3597

69. 2-octaprenyl-6-hydroxyphenol methylase (OHPHM), EC 2.1.1.222
   2-Octaprenyl-6-hydroxyphenol + S-Adenosyl-L-methionine → H+ + S-Adenosyl-L-homocysteine + 2-Octaprenyl-6-methoxyphenol  (cytosol)
   Genes: BP0942

70. 3-Dimethylubiquinonol 3-methyltransferase (DMQMT), EC 2.1.1.64
   S-Adenosyl-L-methionine + 2-Octaprenyl-3-methyl-5-hydroxy-6-methoxy-1,4-benzoquinol → Ubiquinol-8 + H+ + S-Adenosyl-L-homocysteine  (cytosol)
   Genes: BP0942

71. DTMP kinase (DTMPK), EC 2.7.4.12, 2.7.4.13, 2.7.4.9
   ATP C10H12N5O13P3 + DTMP C10H13N2O8P ⇌ ADP C10H12N5O10P2 + DTDP C10H13N2O11P2  (cytosol)
   Genes: BP1847

72. Nucleoside-diphosphate kinase (ATP:dTDP) (NDPK4), EC 2.7.4.6
   DTDP C10H13N2O11P2 + ATP C10H12N5O13P3 ⇌ DTTP C10H13N2O14P3 + ADP C10H12N5O10P2  (cytosol)
   Genes: (BP2202) or (BP2769)

73. 5'-nucleotidase (dTMP) (NTD5), EC 3.1.3.35, 3.1.3.5, 3.1.3.89
   DTMP C10H13N2O8P + H2O → Thymidine C10H14N2O5 + Phosphate  (cytosol)
   Genes: (BP1719) or (BP2017) or (BP0523)

74. Pyruvate kinase(4) (PYK4), EC 2.7.1.40
   Phosphoenolpyruvate + H+ + CDP C9H12N3O11P2 → CTP C9H12N3O14P3 + Pyruvate  (cytosol)
   Genes: BP3333

75. Acetolactate synthase (ACLS), EC 2.2.1.6
   2 Pyruvate + H+ → CO2 + (S)-2-Acetolactate  (cytosol)
   Genes: BP0790 and BP0789

76. Ketol-acid reductoisomerase (2,3-dihydroxy-3-methylbutanoate) (KARA1), EC 1.1.1.383, 1.1.1.86
   (R)-2,3-Dihydroxy-3-methylbutanoate + NADP+ ⇌ (S)-2-Acetolactate + H+ + NADPH  (cytosol)
   Genes: BP0791

77. 1-deoxy-D-xylulose 5-phosphate synthase (DXPS), EC 2.2.1.7
   H+ + Glyceraldehyde 3-phosphate + Pyruvate → CO2 + 1-deoxy-D-xylulose 5-phosphate  (cytosol)
   Genes: BP2798

78. 1-deoxy-D-xylulose reductoisomerase (DXPRIi), EC 1.1.1.267
   H+ + 1-deoxy-D-xylulose 5-phosphate + NADPH → 2-C-methyl-D-erythritol 4-phosphate + NADP+  (cytosol)
   Genes: BP1425

79. Phosphoenolpyruvate synthase (PPS), EC 2.7.9.2
   ATP C10H12N5O13P3 + H2O + Pyruvate → Phosphate + AMP C10H12N5O7P + Phosphoenolpyruvate + 2 H+  (cytosol)
   Genes: BP1436

80. 3-phosphoshikimate 1-carboxyvinyltransferase (PSCVT), EC 2.5.1.19
   Shikimate 5-phosphate + Phosphoenolpyruvate ⇌ Phosphate + 5-O-(1-Carboxyvinyl)-3-phosphoshikimate  (cytosol)
   Genes: BP0948

81. Chorismate synthase (CHORS), EC 4.2.3.5
   5-O-(1-Carboxyvinyl)-3-phosphoshikimate → Phosphate + Chorismate  (cytosol)
   Genes: BP1462

82. Chorismate pyruvate lyase (CHRPL), EC 4.1.3.40
   Chorismate → 4-Hydroxybenzoate + Pyruvate  (cytosol)
   Genes: BP0981

83. Hydroxybenzoate octaprenyltransferase (HBZOPT), EC 2.5.1.39
   4-Hydroxybenzoate + All-trans-Octaprenyl diphosphate → 3-Octaprenyl-4-hydroxybenzoate + Diphosphate  (cytosol)
   Genes: BP3684

84. Octaprenyl-hydroxybenzoate decarboxylase (OPHBDC), EC 4.1.1.98
   3-Octaprenyl-4-hydroxybenzoate + H+ → 2-Octaprenylphenol + CO2  (cytosol)
   Genes: BP1060

85. 2-aceto-2-hydroxybutanoate synthase (ACHBS), EC 2.2.1.6
   H+ + 2-Oxobutanoate + Pyruvate → (S)-2-Aceto-2-hydroxybutanoate + CO2  (cytosol)
   Genes: BP0790 and BP0789

86. Ketol-acid reductoisomerase (2-Acetolactate) (KARA2), EC 1.1.1.86
   H+ + NADPH + (S)-2-Aceto-2-hydroxybutanoate ⇌ (R)-2,3-Dihydroxy-3-methylpentanoate + NADP+  (cytosol)
   Genes: BP0791

87. Dihydroxy-acid dehydratase (2,3-dihydroxy-3-methylpentanoate) (DHAD2), EC 4.2.1.9
   (R)-2,3-Dihydroxy-3-methylpentanoate → (S)-3-Methyl-2-oxopentanoate + H2O  (cytosol)
   Genes: BP0289

88. Isoleucine transaminase (ILETA), EC 2.6.1.42
   2-Oxoglutarate + L-Isoleucine ⇌ L-Glutamate + (S)-3-Methyl-2-oxopentanoate  (cytosol)
   Genes: BP3398

89. Acetylornithine transaminase (ACOTA), EC 2.6.1.11
   2-Oxoglutarate + N2-Acetyl-L-ornithine ⇌ L-Glutamate + N-Acetyl-L-glutamate 5-semialdehyde  (cytosol)
   Genes: (BP1977) or (BP0451)

90. N-acetyl-g-glutamyl-phosphate reductase (AGPR), EC 1.2.1.38
   NADP+ + Phosphate + N-Acetyl-L-glutamate 5-semialdehyde ⇌ H+ + NADPH + N-Acetyl-L-glutamyl 5-phosphate  (cytosol)
   Genes: BP2960

91. Leucine transaminase (irreversible) (LEUTAi), EC 2.6.1.42, 2.6.1.6, 2.6.1.67
   4-Methyl-2-oxopentanoate + L-Glutamate → L-Leucine + 2-Oxoglutarate  (cytosol)
   Genes: (BP2858) or (BP3398)

92. 2-Oxogluterate dehydrogenase (AKGDH), EC 1.2.1.52, 1.2.4.2, 1.8.1.4
   2-Oxoglutarate + CoA + NAD+ → NADH + CO2 + Succinyl-CoA  (cytosol)
   Genes: BP1124 and BP1125 and BP0995

93. Tetrahydrodipicolinate succinylase (THDPS), EC 2.3.1.117
   Succinyl-CoA + 2,3,4,5-Tetrahydrodipicolinate + H2O → CoA + N-Succinyl-2-L-amino-6-oxoheptanedioate  (cytosol)
   Genes: BP1764

94. Succinyldiaminopimelate transaminase (SDPTA), EC 2.6.1.17
   2-Oxoglutarate + N-Succinyl-LL-2,6-diaminoheptanedioate ⇌ L-Glutamate + N-Succinyl-2-L-amino-6-oxoheptanedioate  (cytosol)
   Genes: (BP1977) or (BP0451) or (BP0945)

95. Phenylalanine transaminase (PHETA1), EC 2.6.1.1, 2.6.1.5, 2.6.1.57
   2-Oxoglutarate + L-Phenylalanine ⇌ L-Glutamate + Phenylpyruvate  (cytosol)
   Genes: (BP3398) or (BP2858)

96. N-acetylglutamate synthase (ACGS), EC 2.3.1.1
   Acetyl-CoA + L-Glutamate → CoA + H+ + N-Acetyl-L-glutamate  (cytosol)
   Genes: BP2335

97. Acetylglutamate kinase (ACGK), EC 2.7.2.8
   N-Acetyl-L-glutamate + ATP C10H12N5O13P3 → ADP C10H12N5O10P2 + N-Acetyl-L-glutamyl 5-phosphate  (cytosol)
   Genes: BP0383

98. Glutamate 5-kinase (GLU5K), EC 2.7.2.11
   ATP C10H12N5O13P3 + L-Glutamate → L-Glutamate 5-phosphate + ADP C10H12N5O10P2  (cytosol)
   Genes: BP0746

99. Glutamate-5-semialdehyde dehydrogenase (G5SD), EC 1.2.1.41
   NADPH + H+ + L-Glutamate 5-phosphate → Phosphate + NADP+ + L-Glutamate 5-semialdehyde  (cytosol)
   Genes: BP2041

100. Glutamate dehydrogenase (NADP) (GLUDy), EC 1.4.1.13, 1.4.1.3, 1.4.1.4
   NADP+ + L-Glutamate + H2O ⇌ NADPH + H+ + 2-Oxoglutarate + Ammonium  (cytosol)
   Genes: (BP3754 and BP3753) or (BP0368)

101. Isocitrate dehydrogenase (NADP) (ICDHyr), EC 1.1.1.42
   NADP+ + Isocitrate ⇌ CO2 + 2-Oxoglutarate + NADPH  (cytosol)
   Genes: BP2488

102. Glutamate synthase (NADPH) (GLUSy), EC 1.4.1.13
   H+ + L-Glutamine + NADPH + 2-Oxoglutarate → NADP+ + 2 L-Glutamate  (cytosol)
   Genes: BP3754 and BP3753

103. Aspartate transaminase (ASPTA), EC 2.6.1.1
   L-Aspartate + 2-Oxoglutarate ⇌ Oxaloacetate + L-Glutamate  (cytosol)
   Genes: BP2858

104. Dihydrofolate synthase (DHFS), EC 6.3.2.12, 6.3.2.17
   Dihydropteroate + ATP C10H12N5O13P3 + L-Glutamate → ADP C10H12N5O10P2 + Phosphate + 7,8-Dihydrofolate + H+  (cytosol)
   Genes: BP1412

105. Valine transaminase (VALTA), EC 2.6.1.42, 2.6.1.6
   2-Oxoglutarate + L-Valine ⇌ L-Glutamate + 3-Methyl-2-oxobutanoate  (cytosol)
   Genes: BP3398

106. 2-isopropylmalate synthase (IPPS), EC 2.3.3.13
   H2O + 3-Methyl-2-oxobutanoate + Acetyl-CoA → H+ + 3-Carboxy-3-hydroxy-4-methylpentanoate + CoA  (cytosol)
   Genes: BP0131

107. 2-isopropylmalate hydratase (IPPMIb), EC 4.2.1.33
   2-Isopropylmaleate + H2O ⇌ 3-Carboxy-3-hydroxy-4-methylpentanoate  (cytosol)
   Genes: BP1482 and BP1481

108. O-Phospho-4-hydroxy-L-threonine:2-oxoglutarate aminotransferase (OHPBAT), EC 2.6.1.52
   2-Oxo-3-hydroxy-4-phosphobutanoate + L-Glutamate ⇌ 2-Oxoglutarate + O-Phospho-4-hydroxy-L-threonine  (cytosol)
   Genes: BP0945

109. 4-aminobutyrate transaminase (ABTA), EC 2.6.1.19
   2-Oxoglutarate + 4-Aminobutanoate → Succinic semialdehyde + L-Glutamate  (cytosol)
   Genes: BP1977

110. L-alanine transaminase (ALATA_L), EC 2.6.1.2
   2-Oxoglutarate + L-Alanine ⇌ L-Glutamate + Pyruvate  (cytosol)
   Genes: BP2785

111. Histidinol-phosphate transaminase (HSTPT), EC 2.6.1.9
   3-(Imidazol-4-yl)-2-oxopropyl phosphate + L-Glutamate → 2-Oxoglutarate + L-Histidinol phosphate  (cytosol)
   Genes: (BP3769) or (BP2194)

112. Succinylornithine transaminase (SOTA), EC 2.6.1.81
   N2-Succinyl-L-ornithine + 2-Oxoglutarate → N2-Succinyl-L-glutamate 5-semialdehyde + L-Glutamate  (cytosol)
   Genes: BP0451

113. Phosphoserine transaminase (PSERT), EC 2.6.1.52
   L-Glutamate + 3-Phosphohydroxypyruvate → O-Phospho-L-serine + 2-Oxoglutarate  (cytosol)
   Genes: BP0945

114. Phosphoserine phosphatase (L-serine) (PSP_L), EC 3.1.3.3
   O-Phospho-L-serine + H2O → L-Serine + Phosphate  (cytosol)
   Genes: BP0863

115. L-serine deaminase (SERD_L), EC 4.3.1.15, 4.3.1.17, 4.3.1.19
   L-Serine → Pyruvate + Ammonium  (cytosol)
   Genes: (BP0798) or (BP1258)

116. Pyruvate dehydrogenase (PDH), EC 1.2.1, 1.2.1.51, 1.2.4.1
   CoA + NAD+ + Pyruvate → CO2 + NADH + Acetyl-CoA  (cytosol)
   Genes: (BP0993 and BP0994 and BP0995) or (BP1121 and BP0994 and BP0995)

117. Beta-ketoacyl-ACP synthase (2) (KAS15), EC 2.3.1.180
   Acetyl-CoA + H+ + Malonyl-[acyl-carrier protein] → CO2 + CoA + Acetoacetyl-ACP  (cytosol)
   Genes: BP2443

118. 3-oxoacyl-[acyl-carrier-protein] reductase (n-C4:0) (3OAR40), EC 1.1.1.100
   NADPH + H+ + Acetoacetyl-ACP ⇌ (3R)-3-Hydroxyacyl-[acyl-carrier protein] + NADP+  (cytosol)
   Genes: BP2441

119. Phosphotransacetylase (PTAr), EC 2.3.1.8
   Acetyl-CoA + Phosphate ⇌ Acetyl phosphate + CoA  (cytosol)
   Genes: BP1004

120. Acetate kinase (ACKr), EC 2.7.2.1, 2.7.2.15
   ATP C10H12N5O13P3 + Acetate ⇌ Acetyl phosphate + ADP C10H12N5O10P2  (cytosol)
   Genes: (BP0702) or (BP1003)

121. Acetyl-CoA ACP transacylase (ACOATA), EC 2.3.1.-, 2.3.1.179, 2.3.1.180
   Acyl carrier protein + Acetyl-CoA ⇌ CoA + Acetyl-ACP  (cytosol)
   Genes: BP2443 and BP2440

122. Beta-ketoacyl-ACP synthase (KAS14), EC 2.3.1.-, 2.3.1.179, 2.3.1.180
   Malonyl-[acyl-carrier protein] + Acetyl-ACP + H+ → Acetoacetyl-ACP + CO2 + Acyl carrier protein  (cytosol)
   Genes: BP2439

123. UDP-N-acetylglucosamine acyltransferase (UAGAAT), EC 2.3.1.129
   UDP-N-acetyl-D-glucosamine + (R)-3-Hydroxytetradecanoyl-[acyl-carrier protein] ⇌ UDP-3-O-(3-hydroxytetradecanoyl)-N-acetylglucosamine + Acyl carrier protein  (cytosol)
   Genes: BP1431 and BP2440

124. Malonyl-CoA-ACP transacylase (MCOATA), EC 2.3.1.-, 2.3.1.0, 2.3.1.39
   Malonyl CoA C24H33N7O19P3S + Acyl carrier protein ⇌ Malonyl-[acyl-carrier protein] + CoA  (cytosol)
   Genes: BP2442 and BP2440

125. 3-oxoacyl-[acyl-carrier-protein] synthase (n-C18:0) (3OAS180), EC 2.3.1.41
   Palmitoyl-ACP (n-C16:0ACP) + H+ + Malonyl-[acyl-carrier protein] → CO2 + Acyl carrier protein + 3-Oxooctadecanoyl-[acyl-carrier protein]  (cytosol)
   Genes: BP2439

126. 3-oxoacyl-[acyl-carrier-protein] reductase (n-C18:0) (3OAR180), EC 1.1.1.100
   3-Oxooctadecanoyl-[acyl-carrier protein] + NADPH + H+ ⇌ (R)-3-Hydroxyoctadecanoyl-[acyl-carrier protein] + NADP+  (cytosol)
   Genes: BP2441

127. 3-oxoacyl-[acyl-carrier-protein] synthase (n-C18:1) (3OAS181), EC 2.3.1.179
   H+ + Malonyl-[acyl-carrier protein] + Cis-hexadec-9-enoyl-[acyl-carrier protein] (n-C16:1) → 3-oxo-cis-vacc-11-enoyl-[acyl-carrier protein] + CO2 + Acyl carrier protein  (cytosol)
   Genes: BP2439

128. 3-oxoacyl-[acyl-carrier-protein] reductase (n-C18:1) (3OAR181), EC 1.1.1.100
   H+ + NADPH + 3-oxo-cis-vacc-11-enoyl-[acyl-carrier protein] → (R)-3-hydroxy-cis-vacc-11-enoyl-[acyl-carrier protein] + NADP+  (cytosol)
   Genes: BP2441

129. 3-oxoacyl-[acyl-carrier-protein] synthase (n-C14:0) (3OAS140), EC 2.3.1.86
   H+ + Dodecanoyl-ACP (n-C12:0ACP) + Malonyl-[acyl-carrier protein] → 3-Oxotetradecanoyl-[acyl-carrier protein] + Acyl carrier protein + CO2  (cytosol)
   Genes: BP2439

130. 3-oxoacyl-[acyl-carrier-protein] reductase (n-C14:0) (3OAR140), EC 1.1.1.100, 2.3.1.-, 2.3.1.85
   3-Oxotetradecanoyl-[acyl-carrier protein] + NADPH + H+ ⇌ NADP+ + (R)-3-Hydroxytetradecanoyl-[acyl-carrier protein]  (cytosol)
   Genes: BP2441

131. UDP-3-O-(3-hydroxymyristoyl)glucosamine acyltransferase (U23GAAT), EC 2.3.1.191
   UDP-3-O-(3-hydroxytetradecanoyl)-D-glucosamine + (R)-3-Hydroxytetradecanoyl-[acyl-carrier protein] → UDP-2,3-bis(3-hydroxytetradecanoyl)glucosamine + Acyl carrier protein + H+  (cytosol)
   Genes: BP1429

132. 3-hydroxyacyl-[acyl-carrier-protein] dehydratase (n-C14:0) (3HAD140), EC 2.3.1.-, 2.3.1.85, 2.3.1.86
   (R)-3-Hydroxytetradecanoyl-[acyl-carrier protein] → H2O + Trans-Tetradec-2-enoyl-[acyl-carrier protein]  (cytosol)
   Genes: BP1430

133. Enoyl-[acyl-carrier-protein] reductase (NADH) (n-C14:0) (EAR140x), EC 2.3.1.-
   Trans-Tetradec-2-enoyl-[acyl-carrier protein] + H+ + NADH → NAD+ + Myristoyl-ACP (n-C14:0ACP)  (cytosol)
   Genes: BP3215

134. 1-tetradecanoyl-sn-glycerol 3-phosphate O-acyltransferase (n-C14:0) (AGPAT140), EC 2.3.1.51
   1-tetradecanoyl-sn-glycerol 3-phosphate + Myristoyl-ACP (n-C14:0ACP) → 1,2-ditetradecanoyl-sn-glycerol 3-phosphate + Acyl carrier protein  (cytosol)
   Genes: BP0036

135. 3-oxoacyl-[acyl-carrier-protein] synthase (n-C16:0) (3OAS160), EC 2.3.1.86
   H+ + Myristoyl-ACP (n-C14:0ACP) + Malonyl-[acyl-carrier protein] → CO2 + Acyl carrier protein + 3-Oxohexadecanoyl-[acyl-carrier protein]  (cytosol)
   Genes: BP2439

136. 3-oxoacyl-[acyl-carrier-protein] reductase (n-C16:0) (3OAR160), EC 1.1.1.100, 2.3.1.-, 2.3.1.85
   H+ + NADPH + 3-Oxohexadecanoyl-[acyl-carrier protein] ⇌ R-3-hydroxypalmitoyl-[acyl-carrier protein] + NADP+  (cytosol)
   Genes: BP2441

137. 3-hydroxyacyl-[acyl-carrier-protein] dehydratase (n-C16:0) (3HAD160), EC 2.3.1.-, 2.3.1.85, 2.3.1.86
   R-3-hydroxypalmitoyl-[acyl-carrier protein] → Trans-Hexadec-2-enoyl-[acyl-carrier protein] + H2O  (cytosol)
   Genes: BP1430

138. Enoyl-[acyl-carrier-protein] reductase (NADH) (n-C16:0) (EAR160x), EC 1.3.1.9
   NADH + Trans-Hexadec-2-enoyl-[acyl-carrier protein] + H+ → NAD+ + Palmitoyl-ACP (n-C16:0ACP)  (cytosol)
   Genes: BP3215

139. 1-hexadecanoyl-sn-glycerol 3-phosphate O-acyltransferase (n-C16:0) (AGPAT160), EC 2.3.1.51
   1-hexadecanoyl-sn-glycerol 3-phosphate + Palmitoyl-ACP (n-C16:0ACP) → Acyl carrier protein + 1,2-dihexadecanoyl-sn-glycerol 3-phosphate  (cytosol)
   Genes: BP0036

140. Enoyl-[acyl-carrier-protein] reductase (NADPH) (n-C16:0) (EAR160y), EC 1.3.1.10
   H+ + NADPH + Trans-Hexadec-2-enoyl-[acyl-carrier protein] → NADP+ + Palmitoyl-ACP (n-C16:0ACP)  (cytosol)
   Genes: BP3215

141. Enoyl-[acyl-carrier-protein] reductase (NADPH) (n-C14:0) (EAR140y), EC 2.3.1.86
   Trans-Tetradec-2-enoyl-[acyl-carrier protein] + NADPH + H+ → Myristoyl-ACP (n-C14:0ACP) + NADP+  (cytosol)
   Genes: BP3215

142. 3-oxoacyl-[acyl-carrier-protein] synthase (n-C10:0) (3OAS100), EC 2.3.1.86
   H+ + Octanoyl-ACP (n-C8:0ACP) + Malonyl-[acyl-carrier protein] → Acyl carrier protein + 3-Oxodecanoyl-[acyl-carrier protein] + CO2  (cytosol)
   Genes: BP2439

143. 3-oxoacyl-[acyl-carrier-protein] reductase (n-C10:0) (3OAR100), EC 1.1.1.100, 2.3.1.-, 2.3.1.85
   H+ + NADPH + 3-Oxodecanoyl-[acyl-carrier protein] ⇌ (R)-3-Hydroxydecanoyl-[acyl-carrier protein] + NADP+  (cytosol)
   Genes: BP2441

144. 3-hydroxyacyl-[acyl-carrier-protein] dehydratase (n-C10:0) (3HAD100), EC 2.3.1.-, 2.3.1.85, 2.3.1.86
   (R)-3-Hydroxydecanoyl-[acyl-carrier protein] → H2O + Trans-Dec-2-enoyl-[acyl-carrier protein]  (cytosol)
   Genes: BP1430

145. Enoyl-[acyl-carrier-protein] reductase (NADH) (n-C10:0) (EAR100x), EC 2.3.1.-
   Trans-Dec-2-enoyl-[acyl-carrier protein] + H+ + NADH → NAD+ + Decanoyl-ACP (n-C10:0ACP)  (cytosol)
   Genes: BP3215

146. 3-oxoacyl-[acyl-carrier-protein] synthase (n-C12:0) (3OAS120), EC 2.3.1.86
   Decanoyl-ACP (n-C10:0ACP) + Malonyl-[acyl-carrier protein] + H+ → 3-Oxododecanoyl-[acyl-carrier protein] + CO2 + Acyl carrier protein  (cytosol)
   Genes: BP2439

147. 3-oxoacyl-[acyl-carrier-protein] reductase (n-C12:0) (3OAR120), EC 1.1.1.100, 2.3.1.-, 2.3.1.85
   H+ + 3-Oxododecanoyl-[acyl-carrier protein] + NADPH ⇌ NADP+ + (R)-3-Hydroxydodecanoyl-[acyl-carrier protein]  (cytosol)
   Genes: BP2441

148. 3-hydroxyacyl-[acyl-carrier-protein] dehydratase (n-C12:0) (3HAD120), EC 2.3.1.-, 2.3.1.85, 2.3.1.86
   (R)-3-Hydroxydodecanoyl-[acyl-carrier protein] → H2O + Trans-Dodec-2-enoyl-[acyl-carrier protein]  (cytosol)
   Genes: BP1430